Cardiolipin Biosynthesis CL(15:0/i-16:0/i-19:0/21:0) (SMP0663637)

Organism: Rattus norvegicus
Category: Metabolite Pathway / Metabolic
Propagated by homology from SMP0223124

Summary
Cardiolipin (CL) is an important component of the inner mitochondrial membrane where it constitutes about 20% of the total lipid composition. It is essential for the optimal function of numerous enzymes that are involved in mitochondrial energy metabolism (Wikipedia). Cardiolipin biosynthesis occurs mainly in the mitochondria, but there also exists an alternative synthesis route for CDP-diacylglycerol that takes place in the endoplasmic reticulum. This second route may supplement this pathway. All membrane-localized enzymes are coloured dark green in the image. First, dihydroxyacetone phosphate (or glycerone phosphate) from glycolysis is used by the cytosolic enzyme glycerol-3-phosphate dehydrogenase [NAD(+)] to synthesize sn-glycerol 3-phosphate. Second, the mitochondrial outer membrane enzyme glycerol-3-phosphate acyltransferase esterifies an acyl-group to the sn-1 position of sn-glycerol 3-phosphate to form 1-acyl-sn-glycerol 3-phosphate (lysophosphatidic acid or LPA). Third, the enzyme 1-acyl-sn-glycerol-3-phosphate acyltransferase converts LPA into phosphatidic acid (PA or 1,2-diacyl-sn-glycerol 3-phosphate) by esterifying an acyl-group to the sn-2 position of the glycerol backbone. PA is then transferred to the inner mitochondrial membrane to continue cardiolipin synthesis. Fourth, magnesium-dependent phosphatidate cytidylyltransferase catalyzes the conversion of PA into CDP-diacylglycerol. Fifth, CDP-diacylglycerol--glycerol-3-phosphate 3-phosphatidyltransferase synthesizes phosphatidylglycerophosphate (PGP). Sixth, phosphatidylglycerophosphatase and protein-tyrosine phosphatase dephosphorylates PGP to form phosphatidylglycerol (PG). Last, cardiolipin synthase catalyzes the synthesis of cardiolipin by transferring a phosphatidyl group from a second CDP-diacylglycerol to PG. It requires a divalent metal cation cofactor.

References
PMID 15057822, PMID 22673903, PMID 15489334, PMID 15632090